Unassigned in Staphylococcus aureus subsp aureus DSM 20231
Subsystem of AGORA2 Staphylococcus aureus subsp aureus DSM 20231, a genome-scale metabolic model of Staphylococcus aureus subsp aureus DSM 20231, version 2.01. It holds 5 reactions and 4 genes.

reaction | equation | compartment | EC | gene rule | PMID
r0318i: Propanoate:CoA ligase (AMP-forming) irreversible | ATP + H+ + Propionate → Propinol adenylate + Diphosphate | cytosol | - | AA076_RS08810 | -
r0220: Propinol Adenylate:Coa Ligase (AMP-Forming) Ec:6.2.1.17 Ec:6.2.1.1 | Propinol adenylate + CoA ⇌ AMP + H+ + Propanoyl-CoA | cytosol | 6.2.1.17 | AA076_RS08810 | -
r0339: ATP:(R)-Glycerate 3-Phosphotransferase Ec:2.7.1.31 | ATP + D-glycerate → 3-Phospho-D-glycerate + ADP + H+ | cytosol | 2.7.1.31 | AA076_RS12455 or AA076_RS03690 | -
r0422: Isocitrate:NADP+ Oxidoreductase (Decarboxylating) Ec:1.1.1.42 | Isocitrate + NADP+ ⇌ oxalatosuccinate(3-) + H+ + NADPH | cytosol | 1.1.1.42 | AA076_RS08585 | -
r0082: Oxalosuccinate:NADP+ Oxidoreductase (Decarboxylating) Ec:1.1.1.42 | oxalatosuccinate(3-) + H+ → 2-Oxoglutarate + CO2 | cytosol | 1.1.1.42 | AA076_RS08585 | -

Genes: AA076_RS08585, AA076_RS08810, AA076_RS12455, AA076_RS03690